One subsystem of PlantCoreMetabolism v2.0.0 (ljs1002/A-role-for-fermentation-in-aerobic-conditions-as-revealed-by-computational-analysis), a genome-scale metabolic model of an organism or community that the file does not name: 3 reactions.

1. ACETOOHBUTSYN-RXN:Acetolactate synthase, EC 2.2.1.6
   2-OXOBUTANOATE + Pyruvate + H+ -> CARBON-DIOXIDE + 2-ACETO-2-HYDROXY-BUTYRATE  (plastid)

2. ACETOOHBUTREDUCTOISOM-RXN:Ketol-acid reductoisomerase, EC 1.1.1.86
   NADPH + 2-ACETO-2-HYDROXY-BUTYRATE + H+ -> 1-KETO-2-METHYLVALERATE + NADP  (plastid)

3. DIHYDROXYMETVALDEHYDRAT-RXN:Dihydroxy-acid dehydratase, EC 4.2.1.9
   1-KETO-2-METHYLVALERATE -> H2O + 2-KETO-3-METHYL-VALERATE  (plastid)

Subsystem: isoleucinebiosynthesisI(fromthreonine), isoleucinebiosynthesisIV